gapfilled_cpd00017_c0 (C-CoMP-STC/GEM-mit1002): Valine, leucine and isoleucine degradation
Organism: an organism or community that the file does not name
23 reactions and 19 genes.
The model file names no subsystems; reactions are grouped by the subsystem or pathway that their identifiers have in BiGG, VMH, KEGG or MetaCyc, so a group may be only a fragment of its pathway.

1. (2S,3S)-3-hydroxy-2-methylbutanoyl-CoA:NAD+ oxidoreductase, EC 1.1.1.178, 1.1.1.35
   NAD + 2-methyl-3-hydroxy-butyryl-CoA <-> NADH + H+ + 2-Methylacetoacetyl-CoA  (cytosol)
   Genes: 1681 or 1248 or 555

2. acetyl-CoA:propanoyl-CoA 2-C-acetyltransferase, EC 2.3.1.16, 2.3.1.9
   Acetyl-CoA + Propionyl-CoA <-> CoA + 2-Methylacetoacetyl-CoA  (cytosol)
   Genes: 1682 or 554 or 1247

3. 2-methylpropanoyl-CoA:enzyme N6-(dihydrolipoyl)lysine S-(2-methylpropanoyl)transferase, EC 2.3.1.168
   Dihydrolipoamide + Isobutyryl-CoA <-> CoA + S-(2-Methylpropionyl)-dihydrolipoamide  (cytosol)
   Genes: 1935

4. rxn07431, EC 1.2.4.4
   Lipoamide + 2-Methyl-1-hydroxypropyl-TPP <-> TPP + S-(2-Methylpropionyl)-dihydrolipoamide  (cytosol)
   Genes: 1934 and 1933

5. rxn07434, EC 1.2.4.4
   TPP + H+ + 3MOP -> CO2 + 2-Methyl-1-hydroxybutyl-TPP  (cytosol)
   Genes: 1934 and 1933

6. rxn07435, EC 1.2.4.4
   Lipoamide + 2-Methyl-1-hydroxybutyl-TPP <-> TPP + S-(2-Methylbutanoyl)-dihydrolipoamide-E  (cytosol)
   Genes: 1934 and 1933

7. rxn07433, EC 1.2.4.4
   Lipoamide + 3-Methyl-1-hydroxybutyl-TPP <-> TPP + S-(3-Methylbutanoyl)-dihydrolipoamide-E  (cytosol)
   Genes: 1934 and 1933

8. rxn07430, EC 1.2.4.4
   TPP + H+ + 3-Methyl-2-oxobutanoate -> CO2 + 2-Methyl-1-hydroxypropyl-TPP  (cytosol)
   Genes: 1934 and 1933

9. rxn07432, EC 1.2.4.4
   TPP + H+ + 4MOP -> CO2 + 3-Methyl-1-hydroxybutyl-TPP  (cytosol)
   Genes: 1934 and 1933

10. 3-methylbutanoyl-CoA:enzyme N6-(dihydrolipoyl)lysine S-(3-methylbutanoyl)transferase, EC 2.3.1.168
   Dihydrolipoamide + Isovaleryl-CoA <-> CoA + S-(3-Methylbutanoyl)-dihydrolipoamide-E  (cytosol)
   Genes: 1935

11. (S)-2-methylbutanoyl-CoA:enzyme N6-(dihydrolipoyl)lysine S-(2-methylbutanoyl)transferase, EC 2.3.1.168
   Dihydrolipoamide + 2-Methylbutyryl-CoA <-> CoA + S-(2-Methylbutanoyl)-dihydrolipoamide-E  (cytosol)
   Genes: 1935

12. (S)-3-Hydroxy-3-methylglutaryl-CoA hydro-lyase (trans-3-methylglutaconyl-CoA-forming), EC 4.2.1.18
   HMG-CoA <-> H2O + 3-Methylglutaconyl-CoA  (cytosol)
   Genes: 1603

13. L-Isoleucine:2-oxoglutarate aminotransferase, EC 2.6.1.42
   2-Oxoglutarate + L-Isoleucine <-> L-Glutamate + 3MOP  (cytosol)
   Genes: 359

14. L-Valine:2-oxoglutarate aminotransferase, EC 2.6.1.42, 2.6.1.6
   2-Oxoglutarate + L-Valine <-> L-Glutamate + 3-Methyl-2-oxobutanoate  (cytosol)
   Genes: 359

15. L-Leucine:2-oxoglutarate aminotransferase, EC 2.6.1.42, 2.6.1.6, 2.6.1.67
   2-Oxoglutarate + L-Leucine <-> L-Glutamate + 4MOP  (cytosol)
   Genes: 359

16. L-leucine:NAD+ oxidoreductase(deaminating), EC 1.4.1.9
   H2O + NAD + L-Leucine <-> NADH + NH3 + H+ + 4MOP  (cytosol)
   Genes: 1120

17. L-Valine:NAD+ oxidoreductase(deaminating), EC 1.4.1.-, 1.4.1.23, 1.4.1.9
   H2O + NAD + L-Valine <-> NADH + NH3 + H+ + 3-Methyl-2-oxobutanoate  (cytosol)
   Genes: 1120

18. (S)-3-Hydroxyisobutyryl-CoA hydro-lyase, EC 4.2.1.17
   H2O + Methacrylyl-CoA <-> (S)-3-Hydroxyisobutyryl-CoA  (cytosol)
   Genes: 1273 or 555 or 2174 or 1681 or 1248 or 2481

19. (S)-3-Hydroxyisobutyryl-CoA hydrolase, EC 3.1.2.4
   H2O + (S)-3-Hydroxyisobutyryl-CoA -> CoA + H+ + 3-Hydroxyisobutyrate  (cytosol)
   Genes: 1900

20. (2S,3S)-3-Hydroxy-2-methylbutanoyl-CoA hydro-liase, EC 4.2.1.17
   2-methyl-3-hydroxy-butyryl-CoA <-> H2O + Tiglyl-CoA  (cytosol)
   Genes: 1273 or 555 or 2174 or 1681 or 1248 or 2481

21. 3-Methylbutanoyl-CoA:(acceptor) 2,3-oxidoreductase, EC 1.3.8.4, 1.3.99.10, 1.3.99.3
   FADH2 + Dimethylacryloyl-CoA -> FAD + H+ + Isovaleryl-CoA  (cytosol)
   Genes: 1605

22. 3-Methylcrotonoyl-CoA:carbon-dioxide ligase (ADP-forming), EC 6.4.1.4
   ATP + H2CO3 + Dimethylacryloyl-CoA -> ADP + Phosphate + H+ + 3-Methylglutaconyl-CoA  (cytosol)
   Genes: 1604 or 1602

23. Propanoyl-CoA:carbon-dioxide ligase (ADP-forming), EC 6.4.1.3
   ATP + Propionyl-CoA + H2CO3 -> ADP + Phosphate + H+ + D-methylmalonyl-CoA  (cytosol)

Genes: 1934, 1933, 1900, 1681, 1248, 555, 1935, 1603, 359, 1120, 1273, 2174, 2481, 1605, 1604, 1602, 1682, 554, 1247